SRR9206458.asm1 (Gibbons-Lab/2021_microbiome_course_data): genome-scale metabolic model of an organism or community that the file does not name
File SRR9206458.asm1.xml.gz in the GitHub repository Gibbons-Lab/2021_microbiome_course_data.
Description: This model was built with CarveMe version 1.5.1

The model has 2003 reactions, 1245 metabolites and 520 genes. Metabolites by compartment: cytosol 832, periplasm 215, extracellular space 198.
The model file names no subsystems; reactions are grouped by the subsystem or pathway that their identifiers have in BiGG, VMH, KEGG or MetaCyc, so a group may be only a fragment of its pathway.

Subsystems (reactions, genes):
- Exchange and demand reactions: 191, 0
- Transport, Inner Membrane: 153, 46
- Transport: 104, 55
- Nucleotide Salvage Pathway: 102, 45
- Alternate Carbon Metabolism: 94, 75
- Glycerophospholipid metabolism: 94, 12
- Cofactor and Prosthetic Group Biosynthesis: 90, 77
- PHAs Metabolism: 70, 3
- Transport, Outer Membrane Porin: 66, 2
- Inorganic Ion Transport and Metabolism: 51, 35
- Cell Envelope Biosynthesis: 46, 28
- Nucleotide Metabolism: 46, 18
- Transport, extracellular: 32, 20
- Amino Acid Metabolism: 30, 20
- Glycolysis / Gluconeogenesis: 29, 36
- Purine and Pyrimidine Biosynthesis: 28, 28
- Reactions with no subsystem: 27, 21
- Arginine and proline metabolism: 26, 21
- Murein Recycling: 23, 10
- Methionine Metabolism: 23, 12
- Oxidative Phosphorylation: 23, 26
- Transport, Outer Membrane: 22, 7
- Histidine metabolism: 21, 15
- Pyruvate metabolism: 20, 24
- Valine, leucine, and isoleucine metabolism: 20, 15
- Pyrimidine metabolism: 19, 5
- Tyrosine, Tryptophan, and Phenylalanine Metabolism: 18, 16
- Butanoate metabolism: 17, 12
- Membrane Lipid Metabolism: 16, 9
- Folate Metabolism: 16, 15
- Transport, solvent extrusion: 16, 7
- Threonine and Lysine Metabolism: 16, 21
- Fatty Acid Metabolism: 16, 6
- Cysteine Metabolism: 15, 15
- Cofactor and Prosthetic Group Metabolism: 15, 19
- Glycine and Serine Metabolism: 14, 15
- Amino acids and related molecules: 13, 12
- Citric Acid Cycle: 12, 12
- Pentose phosphate pathway: 12, 10
- Xenobiotic tolerance: 11, 3
- Nucleotides and nucleic acids: 10, 6
- ATP-driven transport: 10, 4
- Starch and sucrose metabolism: 10, 11
- Alanine and Aspartate Metabolism: 9, 10
- Central Metabolism: 8, 12
- Purine metabolism: 8, 5
- Polyprenyl Metabolism: 8, 4
- Glutamate metabolism: 8, 10
- Murein Biosynthesis: 8, 5
- Metabolite Repair: 8, 1
- Lysine biosynthesis: 7, 6
- Glycine, serine and threonine metabolism: 7, 9
- NAD Metabolism: 7, 6
- Lipid Metabolism: 7, 4
- Fructose and mannose metabolism: 6, 4
- Carbohydrates and related molecules: 6, 4
- Folate biosynthesis: 6, 3
- Valine, leucine and isoleucine degradation: 6, 3
- Iron uptake and metabolism: 6, 4
- Lipids: 5, 6
- Fatty Acid Degradation: 5, 6
- Nucleotides: 5, 2
- Transport, ABC system: 5, 5
- Nitrogen metabolism: 5, 4
- Methylglyoxal Metabolism: 5, 7
- Aromatic Compound degradation: 5, 2
- Fatty acid activation: 5, 5
- Anaplerotic Reactions: 5, 5
- Propanoate metabolism: 4, 2
- Selenoamino acid metabolism: 4, 3
- Energy Production and Conversion: 4, 3
- Alginate biosynthesis: 4, 2
- Pyrimidine catabolism: 4, 2
- Heavy Metal Tolerance: 4, 2
- Redox Metabolism: 4, 4
- Galactose metabolism: 4, 3
- Glyoxylate and dicarboxylate metabolism: 4, 4
- Fatty acid synthesis: 4, 6
- Terpenoid backbone biosynthesis: 4, 3
- Xylan Metabolism: 4, 2
- Carbohydrate Metabolism: 3, 2
- Pentose and glucuronate interconversions: 3, 2
- Amino acid metabolism: Valine, Leucine and Isoleucine biosynthesis: 3, 2
- Riboflavin metabolism: 3, 4
- Purine metabolism (De novo): 3, 4
- Sulfur metabolism: 3, 1
- Phenylalanine, tyrosine and tryptophan biosynthesis: 3, 2
- Nicotinate and nicotinamide metabolism: 3, 1
- Secondary transporters: 3, 3
- Alternate Carbon and Nitrogen source, D Amino acids Metabolism: 3, 1
- One carbon pool by folate: 3, 5
- Stickland Reaction: 3, 2
- Channel-type facilitator: 3, 6
- Cell Wall/Membrane/Envelope Metabolism: 3, 3
- TCA cycle: 3, 5
- Pantothenate and CoA biosynthesis: 2, 2
- Transport of unknown mechanism: 2, 0
- beta-Alanine metabolism: 2, 3
- ROS Detoxification: 2, 3
- Energy Metabolism: 2, 3
- Glucan Metabolism: 2, 2
- Mannan Metabolism: 2, 1
- Biomass and maintenance functions: 2, 2
- Gluconeogenesis: 2, 1
- Aminosugar metabolism: 2, 3
- Alternate Carbon: 1, 1
- Urea cycle and metabolism of amino groups: 1, 0
- PHB byosynthesis: 1, 1
- Aminosugars metabolism: 1, 0
- Alternate Carbon, Butanediol Metabolism: 1, 1
- Amino acid metabolism: Cysteine and Methionine metabolism: 1, 1
- IMP Biosynthesis: 1, 2
- Glycerolipid metabolism: 1, 3
- Ubiquinone Biosynthesis: 1, 1
- Cofactor and Prosthetic Group Biosynthesis, Pantothenate and CoA Biosynthesis: 1, 1
- Urea cycle/amino group metabolism: 1, 1
- Cell Envelope Biosynthesis, Cellulose Metabolism: 1, 1
- Other Amino Acid Metabolism: 1, 2
- Other function: 1, 1
- Membrane bioenergetics: 1, 2
- Cholesterol metabolism: 1, 3
- Alternate Carbon, Ascorbate and Aldarate Metabolism: 1, 0
- Putative Transporters: 1, 1
- Glyoxylate Metabolism: 1, 1
- Photorespiration/Glyoxylate Degredation: 1, 1
- Glutathione metabolism: 1, 2
- Teichoic acid biosynthesis: 1, 1
- Sulfite metabolism: 1, 0
- Citrate cycle (TCA cycle): 1, 1
- Fatty acid elongation: 1, 5
- Laminarine Metabolism: 1, 2
- Lysine metabolism: 1, 1
- Cofactor and Prosthetic Group Biosynthesis, Terpenoid backbone biosynthesis: 1, 1
- Inositol phosphate metabolism: 1, 0
- Cofactor biosynthesis: Folate biosynthesis: 1, 2
- Other: 1, 0
- Nitrite metabolism: 1, 1
- Ubiquinone and other terpenoid-quinone biosynthesis: 1, 0
- Vitamin B6 metabolism: 1, 0
- Aromatic Compounds Degradation, Phenylacetyl CoA Catabolom: 1, 0
- Vitamins and Cofactor Biosynthesis: 1, 1
- CoA Biosynthesis: 1, 1
- Translation: 1, 1
- PEP-dependent transporter: 1, 1
- Glycogen and sucrose metabolism: 1, 1
- Thiamine metabolism: 1, 0
- Tryptophan metabolism: 1, 2
- Peptidoglycan Metabolism: 1, 1

Biomass reaction Biomass reaction: 0.000223 10-Formyltetrahydrofolate + 0.513689 L-Alanine + 0.000223 S-Adenosyl-L-methionine + 0.295792 L-Arginine + 0.241055 L-Asparagine + 0.241055 L-Aspartate + 54.1248 ATP + 0.005205 Calcium + 0.005205 Chloride + 0.000576 Coenzyme A + 0.0001 Co2+ + 0.133508 CTP + 0.000709 Copper + 0.09158 L-Cysteine + 0.026166 DATP + 0.027017 DCTP + 0.027017 DGTP + 0.026166 DTTP + 0.000223 Flavin adenine dinucleotide oxidized + 0.006715 Fe2+ + 0.007808 Iron (Fe3+) + 0.26316 L-Glutamine + 0.26316 L-Glutamate + 0.612638 Glycine + 0.215096 GTP + 48.6015 H2O + 0.094738 L-Histidine + 0.290529 L-Isoleucine + 0.195193 Potassium + 0.450531 L-Leucine + 0.343161 L-Lysine + 0.153686 L-Methionine + 0.008675 Magnesium + 0.000223 5,10-Methylenetetrahydrofolate + 0.000691 Manganese + 0.0001 Menaquinol 8 + 0.001831 Nicotinamide adenine dinucleotide + 0.000447 Nicotinamide adenine dinucleotide phosphate + 0.185265 L-Phenylalanine + 0.221055 L-Proline + 0.000223 Pyridoxal 5'-phosphate + 0.000223 Riboflavin C17H20N4O6 + 0.215792 L-Serine + 0.004338 Sulfate + 0.000223 5,6,7,8-Tetrahydrofolate + 0.000223 Thiamine diphosphate + 0.253687 L-Threonine + 0.056843 L-Tryptophan + 0.137896 L-Tyrosine + 0.1 Undecaprenyl-diphospho-N-acetylmuramoyl-(N-acetylglucosamine)-L-ala-D-glu-meso-2,6-diaminopimeloyl-D-ala-D-ala + 0.144104 UTP + 0.423162 L-Valine + 0.000341 Zinc => 53.95 ADP + 53.95 H+ + 53.9457 Phosphate + 0.773903 Diphosphate